flavin biosynthesis I (bacteria and plants) in an organism or community that the file does not name
Subsystem of bin_009 (David-Lee86/min-com-choc), a genome-scale metabolic model of an organism or community that the file does not name. It holds 9 reactions and 7 genes.

1. 3,4-Dihydroxy-2-butanone 4-phosphate synthase
   D-ribulose 5-phosphate => H+ + formate + 1-deoxy-L-glycero-tetrulose 4-phosphate  (cytosol)
   Genes: (bin_009_contig15_47844_48785_-) or (bin_009_contig15_47449_47826_-)

2. 6,7-Dimethyl-8-(1-D-ribityl)lumazine:6,7-dimethyl-8-(1-D-ribityl)
   5-amino-6-(D-ribitylamino)uracil + 1-deoxy-L-glycero-tetrulose 4-phosphate => H+ + 6,7-dimethyl-8-(1-D-ribityl)lumazine + phosphate + 2 H2O  (cytosol)
   Genes: bin_009_contig15_46937_47329_-

3. 6,7-Dimethyl-8-(1-D-ribityl)lumazine:6,7-dimethyl-8-(1-D-ribityl)
   H+ + 2 6,7-dimethyl-8-(1-D-ribityl)lumazine => 5-amino-6-(D-ribitylamino)uracil + riboflavin  (cytosol)
   Genes: bin_009_contig15_48770_49372_-

4. ATP:riboflavin 5'-phosphotransferase
   ATP + riboflavin => FMN + ADP + H+  (cytosol)
   Genes: bin_009_contig15_160826_161770_-

5. ATP:FMN adenylyltransferase
   FMN + ATP + H+ <=> FAD + diphosphate  (cytosol)
   Genes: bin_009_contig15_160826_161770_-

6. GTP 7,8-8,9-dihydrolase (pyrophosphate-forming)
   4 H2O + GTP => 3 H+ + 2 phosphate + 2,5-diamino-6-(5-phospho-D-ribosylamino)pyrimidin-4(3H)-one + formate  (cytosol)
   Genes: (bin_009_contig15_47844_48785_-) or (bin_009_contig15_47449_47826_-)

7. 2,5-Diamino-6-hydroxy-4-(5-phosphoribosylamino)-pyrimidine
   H+ + H2O + 2,5-diamino-6-(5-phospho-D-ribosylamino)pyrimidin-4(3H)-one => 5-amino-6-(5-phospho-D-ribosylamino)uracil + ammonium  (cytosol)
   Genes: (bin_009_contig15_49880_50137_-) or (bin_009_contig15_49353_49943_-)

8. 5-amino-6-(5-phosphoribitylamino)uracil:NADP+ 1'-oxidoreductase
   5-amino-6-(5-phospho-D-ribosylamino)uracil + NADPH + H+ => 5-amino-6-(5-phospho-D-ribitylamino)uracil + NADP+  (cytosol)
   Genes: (bin_009_contig15_49880_50137_-) or (bin_009_contig15_49353_49943_-)

9. pyrimidine phosphatase
   5-amino-6-(5-phospho-D-ribitylamino)uracil + H2O => 5-amino-6-(D-ribitylamino)uracil + phosphate  (cytosol)

Genes: bin_009_contig15_49880_50137_-, bin_009_contig15_49353_49943_-, bin_009_contig15_48770_49372_-, bin_009_contig15_47844_48785_-, bin_009_contig15_47449_47826_-, bin_009_contig15_46937_47329_-, bin_009_contig15_160826_161770_-